GCA_900200035.1 (dienerlab/2026_strain_course): poly(ribitol phosphate) wall teichoic acid biosynthesis II (S. aureus)
Organism: an organism or community that the file does not name
8 reactions and 21 genes.

- H2O + ATP → Phosphate + H+ + ADP in the cytosol. ATP phosphohydrolase (protein-secreting) (EC 7.3.2.7), encoded by FZTC01000003_1_77 or FZTC01000003_1_67 or FZTC01000009_1_37 or FZTC01000010_1_142 or FZTC01000015_1_132 or FZTC01000015_1_239 or FZTC01000015_1_240 or FZTC01000015_1_259 or FZTC01000015_1_822 or FZTC01000017_1_222 or FZTC01000017_1_288 or FZTC01000019_1_161 or FZTC01000019_1_694 or FZTC01000020_1_105 or FZTC01000021_1_65 or FZTC01000023_1_77 or FZTC01000028_1_4 or FZTC01000042_1_3 or FZTC01000052_1_79.
- H2O + UDP-N-acetylglucosamine → UDP + N-Acetyl-D-mannosamine in the cytosol. UDP-N-acetyl-D-glucosamine 2-epimerase (EC 5.1.3.14), encoded by FZTC01000007_1_31.
- UDP-N-acetylglucosamine ⇌ UDP-N-acetyl-D-mannosamine in the cytosol. UDP-N-acetyl-D-glucosamine 2-epimerase (EC 5.1.3.14), encoded by FZTC01000007_1_31.
- H2O + UDP-N-acetyl-D-mannosamine → UDP + N-Acetyl-D-mannosamine in the cytosol. N-acetyl-D-mannosamine N-acetylmannosaminohydrolase (EC 5.1.3.14), encoded by FZTC01000007_1_31.
- Prenol-45n teichoic acid + Peptidoglycan polymer (n-1 subunits) ⇌ H+ + Undecaprenylphosphate + glycerol teichoic acid (n=45), linked, unsubstituted in the cytosol. Teichoic acid (unsubstituted) export (EC 7.5.2.4), encoded by FZTC01000021_1_65.
- UDP-N-acetylglucosamine + Undecaprenylphosphate ⇌ UMP + Undecaprenyl diphospho N-acetyl-glucosamine in the cytosol. UDP-N-acetyl-D-glucosamine:undecaprenyl-phosphate N-acetyl-D-glucosamine phosphotransferase (EC 2.7.8.33), encoded by FZTC01000007_1_29.
- Peptidoglycan polymer (n-1 subunits) + Prenol-45n teichoic acid-glucose substituted ⇌ H+ + Undecaprenylphosphate + glycerol teichoic acid (n=45), linked, glucose substituted in the cytosol. Teichoic acid (glucose substituted) export (EC 7.5.2.4), encoded by FZTC01000021_1_65.
- Peptidoglycan polymer (n-1 subunits) + Prenol-45n teichoic acid-alanine substituted ⇌ H+ + Undecaprenylphosphate + glycerol teichoic acid (n=45), linked, D-ala substituted in the cytosol. Teichoic acid (D-alanine substituted) export (EC 7.5.2.4), encoded by FZTC01000021_1_65.